Lipopolysaccharide biosynthesis in Bacillus mycoides AH603
Subsystem of AGORA2 Bacillus mycoides AH603, a genome-scale metabolic model of Bacillus mycoides AH603, version 2.01. It holds 3 reactions and 5 genes.

reaction | equation | compartment | EC | gene rule | PMID
GMHEPPA: D-glycero-D-manno-heptose 1,7-bisphosphate phosphatase | D-Glycero-D-manno-heptose 1,7-bisphosphate + H2O => D-Glycero-D-manno-heptose 1-phosphate + phosphate | cytosol | 3.1.3.82, 3.1.3.83 | BCERE0026_RS10100 or BCERE0026_RS27895 | -
KDOCT2: 3-deoxy-manno-octulosonate cytidylyltransferase | CTP + 3-Deoxy-D-manno-2-octulosonate => CMP-3-deoxy-D-manno-octulosonate + Diphosphate | cytosol | 2.7.7.38 | WP_002066798.1 or BCERE0026_RS17605 | -
TDPDRRr: dTDP-4-dehydrorhamnose reductase, reversible | dTDP-4-dehydro-6-deoxy-L-mannose(2-) + H+ + NADPH <=> dTDP-L-rhamnose + NADP+ | cytosol | 1.1.1.133 | BCERE0026_RS05555 or BCERE0026_RS05555 | -